One subsystem of B_fragilis_NCTC9343 (cumbof/muODE), a genome-scale metabolic model of an organism or community that the file does not name: 23 reactions and 6 genes.

- ATP + Acetate ⇌ ADP + Acetylphosphate in the cytosol. ATP:acetate phosphotransferase (EC 2.7.2.1), encoded by NC_003228_3_2135 or NC_003228_3_403.
- Phosphate + Acetyl-CoA ⇌ CoA + Acetylphosphate in the cytosol. acetyl-CoA:phosphate acetyltransferase (EC 2.3.1.8), encoded by NC_003228_3_402.
- NAD + Ethanol ⇌ H+ + NADH + Acetaldehyde in the cytosol. Ethanol:NAD+ oxidoreductase (EC 1.1.1.1), encoded by NC_003228_3_203.
- NAD + CoA + Acetaldehyde ⇌ H+ + NADH + Acetyl-CoA in the cytosol. acetaldehyde:NAD+ oxidoreductase (CoA-acetylating) (EC 1.2.1.10), no gene assigned.
- NAD + Glycerol ⇌ H+ + NADH + D-Glyceraldehyde in the cytosol. Glycerol:NAD+ oxidoreductase (EC 1.1.1.21), encoded by NC_003228_3_203 or NC_003228_3_2035 or NC_003228_3_722.
- NAD + CoA + Butanal ⇌ H+ + NADH + Butyryl-CoA in the cytosol. butanal:NAD+ oxidoreductase (CoA-acylating) (EC 1.2.1.10), no gene assigned.
- ATP + Propionate ⇌ ADP + Propionyl phosphate in the cytosol. ATP:propanoate phosphotransferase (EC 2.7.2.15, 2.7.2.1), encoded by NC_003228_3_2135 or NC_003228_3_403.
- NAD + Retinol ⇌ H+ + NADH + Retinal in the cytosol. Retinol:NAD+ oxidoreductase (EC 1.1.1.1), encoded by NC_003228_3_203.
- NADH + Mevaldate → NAD + Mevalonic acid in the cytosol. (R)-Mevalonate:NAD+ oxidoreductase (EC 1.1.1.1), encoded by NC_003228_3_203.
- H+ + NADH + Propanal ⇌ NAD + Optal in the cytosol. Propane-1,3-diol:NAD+ 1-oxidoreductase (EC 1.1.1.202), encoded by NC_003228_3_203.
- NAD + 2-phenylethanol ⇌ H+ + NADH + alpha-Tolualdehyde in the cytosol. Phenylethylalcohol:NAD+ oxidoreductase (EC 1.1.1.1), encoded by NC_003228_3_203.
- NAD + Tyrosol ⇌ H+ + NADH + 4-Hydroxyphenylacetaldehyde in the cytosol. 4-Hydroxyphenylethanol:NAD+ oxidoreductase (EC 1.1.1.1), encoded by NC_003228_3_203.
- NAD + 5beta-Cholestane-3alpha,7alpha,26-triol ⇌ H+ + NADH + 3alpha,7alpha-Dihydroxy-5beta-cholestan-26-al in the cytosol. rxn03282 (EC 1.1.1.1), encoded by NC_003228_3_203.
- NAD + 3,4-Dihydroxyphenylethyleneglycol ⇌ H+ + NADH + 3,4-Dihydroxymandelaldehyde in the cytosol. 3,4-Dihydroxyphenylethyleneglycol:NAD+ oxidoreductase (EC 1.1.1.1), encoded by NC_003228_3_203.
- NAD + Isoamyl alcohol ⇌ H+ + NADH + 3-Methylbutanal in the cytosol. 3-Methylbutanol:NAD(P) oxidoreductase (EC 1.1.1.1), encoded by NC_003228_3_203.
- NAD + 1-Naphthalenemethanol ⇌ H+ + NADH + 1-Naphthaldehyde in the cytosol. 1-hydroxymethylnaphthalene:NAD+ oxidoreductase (EC 1.1.1.1), encoded by NC_003228_3_203.
- NAD + (2-Naphthyl)methanol ⇌ H+ + NADH + 2-Naphthaldehyde in the cytosol. (2-naphthyl)methanol:NAD+ oxidoreductase (EC 1.1.1.1), encoded by NC_003228_3_203.
- H+ + NADH + Chloral hydrate → H2O + NAD + Trichloroethanol in the cytosol. Trichloroethanol:NAD+ oxidoreductase (EC 1.1.1.1), encoded by NC_003228_3_203.
- H+ + NADH + Aldophosphamide ⇌ NAD + Alcophosphamide in the cytosol. alcophosphamide:NAD+ oxidoreductase (EC 1.1.1.1), encoded by NC_003228_3_203.
- NAD + 2-Phenyl-1,3-propanediol monocarbamate ⇌ H+ + NADH + 3-Carbamoyl-2-phenylpropionaldehyde in the cytosol. 2-phenyl-1,3-propanediol monocarbamate:NAD+ oxidoreductase (EC 1.1.1.1), encoded by NC_003228_3_203.
- NAD + 4-Hydroxy-5-phenyltetrahydro-1,3-oxazin-2-one ⇌ H+ + NADH + 5-Phenyl-1,3-oxazinane-2,4-dione in the cytosol. 4-hydroxy-5-phenyltetrahydro-1,3-oxazin-2-one:NAD+ oxidoreductase (EC 1.1.1.1), encoded by NC_003228_3_203.
- NAD + trans-3-Chloro-2-propene-1-ol ⇌ H+ + NADH + 3-Chloroallyl aldehyde in the cytosol. trans-3-Chloro-2-propene-1-ol:NAD+ oxidoreductase (EC 1.1.1.1), encoded by NC_003228_3_203.
- NAD + cis-3-Chloro-2-propene-1-ol ⇌ H+ + NADH + cis-3-Chloroallyl aldehyde in the cytosol. cis-3-Chloro-2-propene-1-ol:NAD+ oxidoreductase (EC 1.1.1.1), encoded by NC_003228_3_203.

Genes: NC_003228_3_402, NC_003228_3_2135, NC_003228_3_403, NC_003228_3_203, NC_003228_3_2035, NC_003228_3_722

Subsystem: ethanolamine utilization